Model Exported from COBRA Toolbox (saranicolesousa/Project): Amino Acid Metabolism
Organism: Lactiplantibacillus plantarum WCFS1
54 reactions and 27 genes.
The model file names no subsystems; reactions are grouped by the subsystem or pathway that their identifiers have in BiGG, VMH, KEGG or MetaCyc, so a group may be only a fragment of its pathway.

1. 3 methyl 2 oxopentanoate decarboxylase (3MOPDC), EC 4.1.1.72
   S 3 Methyl 2 oxopentanoate + H -> 2 Methylbutanal + CO2  (cytosol)
   KEGG R03894; MetaNetX MNXR94925

2. 2 methylbutanol dehydrogenase (ALCD22xi), EC 1.1.1.1
   2 Methylbutanal + H + Nicotinamide adenine dinucleotide reduced <-> 2 methylbutanol + NAD+  (cytosol)
   MetaNetX MNXR95716

3. 2 methylbutanal dehydrogenase acid forming (2MBALDH)
   2 Methylbutanal + H2O + NAD+ <-> 2 methyl butanoic acid + 2 H + Nicotinamide adenine dinucleotide reduced  (cytosol)

4. 3 deoxy D arabino heptulosonate 7 phosphate synthetase (DDPA), EC 2.5.1.54
   D Erythrose 4 phosphate + H2O + Phosphoenolpyruvate -> 2 Dehydro 3 deoxy D arabino heptonate 7 phosphate + Phosphate  (cytosol)
   Genes: COBRAProtein43 [lp_1085]
   KEGG R01826; MetaNetX MNXR97218

5. 3 dehydroquinate synthase (DHQS), EC 4.2.3.4
   2 Dehydro 3 deoxy D arabino heptonate 7 phosphate -> 3 Dehydroquinate + Phosphate  (cytosol)
   Genes: COBRAProtein437 [lp_1086]
   KEGG R03083; MetaNetX MNXR97447

6. ribosylhomocysteinase (RHCYS), EC 4.4.1.21
   H2O + S Ribosyl L homocysteine -> L Homocysteine + D Ribose  (cytosol)
   MetaNetX MNXR104027 Closed in the default model.

7. O Acetyl L homoserine acetate lyase adding methanethiol (AHSERL2), EC 2.5.1.49
   O Acetyl L homoserine + Hydrogen sulfide <-> Acetate + H + L Homocysteine  (cytosol)
   Genes: COBRAProtein598 [lp_2536]
   KEGG R01287; MetaNetX MNXR95631

8. histidehistamine antiporter (HISTAap)
   L Histidine [cytosol] + Histamine [extra_organism] <-> L Histidine [extra_organism] + Histamine [cytosol]

9. hydroxyphenylpyruvate reductase (HMR_6782)
   3 4 Hydroxyphenyl pyruvate + H + Nicotinamide adenine dinucleotide reduced <-> R 3 4 Hydroxyphenyl lactate + NAD+  (cytosol)

10. shikimate kinase (SHKK), EC 2.7.1.71
   ATP + Shikimate -> ADP + H + Shikimate 5 phosphate  (cytosol)
   Genes: COBRAProtein145 [lp_2033]
   KEGG R02412; MetaNetX MNXR104379

11. glutamyl tRNA Gln L glutamine amido ligase ADP forming (GLNTAL)
   ATP + L Glutamine + L Glutamyl tRNA Glu + H2O <-> ADP + L Glutaminyl tRNA Gln + L Glutamate + H + Phosphate  (cytosol)
   Genes: COBRAProtein173 [lp_1148] and COBRAProtein174 [lp_1149] and COBRAProtein172 [lp_1147]

12. acetyldiaminopimelate transaminase (ADPTA)
   2 Oxoglutarate + N6 Acetyl LL 2 6 diaminoheptanedioate + H <-> N Acetyl L 2 amino 6 oxopimelate + L Glutamate  (cytosol)

13. glutamate 5 kinase (GLU5K), EC 2.7.2.11
   ATP + L Glutamate -> ADP + L Glutamate 5 phosphate  (cytosol)
   Genes: COBRAProtein167 [lp_0016]
   KEGG R00239; MetaNetX MNXR100277

14. aspartate transaminase (ASPTA4)
   2 Oxoglutarate + L Cysteine + H <-> L Glutamate + Mercaptopyruvate  (cytosol)
   Genes: COBRAProtein128 [lp_1739]

15. aspartate transaminase (ASPTA2)
   4 Hydroxy L glutamate + 2 Oxoglutarate <-> D 4 Hydroxy 2 oxoglutarate + L Glutamate  (cytosol)
   Genes: COBRAProtein128 [lp_1739]

16. methionine transaminase (ARAT), EC 2.6.1.5, 2.6.1.57
   4 Methylthio 2 oxobutanoate + L Glutamate <-> 2 Oxoglutarate + H + L Methionine  (cytosol)
   KEGG R07396; MetaNetX MNXR95923

17. L alanine transaminase (ALATA_L), EC 2.6.1.2
   2 Oxoglutarate + L Alanine <-> L Glutamate + Pyruvate  (cytosol)
   KEGG R00258; MetaNetX MNXR95698

18. histidine transaminase (HISTA)
   2 Oxoglutarate + L Histidine <-> L Glutamate + Imidazole pyruvate  (cytosol)

19. imidazole dehydrogenase (IMLDH)
   H + Imidazole pyruvate + Nicotinamide adenine dinucleotide reduced <-> imidazole lactate + NAD+  (cytosol)

20. imidazole lactate transport H symport (IMLACt6)
   H [cytosol] + imidazole lactate [cytosol] <-> H [extra_organism] + imidazole lactate [extra_organism]

21. 3 methyl 2 oxobutanoate decarboxylase (3MOBDC), EC 4.1.1.72
   3 Methyl 2 oxobutanoate + H -> 2 methylpropanal + CO2  (cytosol)
   MetaNetX MNXR94922

22. 2 methylpropanol dehydrogenase (ALCD23xi), EC 1.1.1.1
   2 methylpropanal + H + Nicotinamide adenine dinucleotide reduced <-> 2 methylpropanol + NAD+  (cytosol)
   MetaNetX MNXR95718

23. 2 methylpropanal dehydrogenase acid forming (2MPALDH)
   2 methylpropanal + H2O + NAD+ <-> 2 methylpropanoic acid + 2 H + Nicotinamide adenine dinucleotide reduced  (cytosol)

24. tyrosine phenol lyase (TPL)
   H2O + L Tyrosine -> Ammonium + Phenol + Pyruvate  (cytosol)

25. histidine decarboxylase (HISDC), EC 4.1.1.22, 4.1.1.28
   H + L Histidine -> CO2 + Histamine  (cytosol)
   KEGG R01167; MetaNetX MNXR100581

26. Aspartyl tRNA synthetase (ASPTRS_1)
   L Aspartate + ATP + tRNA Asp -> AMP + L Aspartyl tRNA Asp + H + Diphosphate  (cytosol)
   Genes: COBRAProtein326 [lp_1980]

27. nh4 Dissociation extracellular (NH4DISex)
   Ammonium <-> H + Ammonia  (extra_organism)

28. chorismate mutase (CHORM), EC 5.4.99.5
   Chorismate -> Prephenate  (cytosol)
   Genes: COBRAProtein43 [lp_1085]
   KEGG R01715; MetaNetX MNXR96708

29. Tryptophanyl tRNA synthetase (TRPTRS_1)
   ATP + tRNA Trp + L Tryptophan -> AMP + H + Diphosphate + L Tryptophanyl tRNA Trp  (cytosol)
   Genes: COBRAProtein65 [lp_0434]

30. threonine synthase (THRS), EC 4.2.3.1
   H2O + O Phospho L homoserine -> Phosphate + L Threonine  (cytosol)
   Genes: COBRAProtein460 [lp_2758]
   KEGG R01466; MetaNetX MNXR104846

31. L threonine deaminase (THRD_L), EC 4.3.1.19
   L Threonine -> 2 Oxobutanoate + Ammonium  (cytosol)
   KEGG R00996; MetaNetX MNXR104714

32. Threonyl tRNA synthetase (THRTRS_1)
   ATP + L Threonine + tRNA Thr -> AMP + H + Diphosphate + L Threonyl tRNA Thr  (cytosol)
   Genes: COBRAProtein696 [lp_1514]

33. 1 pyrroline 5 carboxylate dehydrogenase (P5CD), EC 1.2.1.88, 1.5.1.12
   1 Pyrroline 5 carboxylate + 2 H2O + NAD+ -> L Glutamate + H + Nicotinamide adenine dinucleotide reduced  (cytosol)
   KEGG R00707; MetaNetX MNXR102301

34. Leucyl tRNA synthetase (LEUTRS_1)
   ATP + L Leucine + tRNA Leu -> AMP + H + L Leucyl tRNA Leu + Diphosphate  (cytosol)
   Genes: COBRAProtein488 [lp_1316]

35. phenyl lactate dehydrogenase (PHLAC)
   NAD+ + Phenyl lactate <-> H + Nicotinamide adenine dinucleotide reduced + Phenylpyruvate  (cytosol)

36. phenylpyruvate oxidation chemical (PHPYROX)
   O2 + Phenylpyruvate -> Benzaldehyde + H + Oxalate  (cytosol)

37. Phenylpyruvate decarboxylase (PPYRDC), EC 4.1.1.-, 4.1.1.43, 4.1.4.3
   H + Phenylpyruvate -> CO2 + Phenylacetaldehyde  (cytosol)
   KEGG R01377; MetaNetX MNXR103152

38. 4 methylthio 2 oxobutyrate decarboxylase (4MT2ODC)
   4 Methylthio 2 oxobutanoate -> CO2 + Methional  (cytosol)

39. nh4 Dissociation (NH3c)
   H + Ammonia <-> Ammonium  (cytosol)
   MetaNetX MNXR101948

40. anthranilate synthase (ANS), EC 4.1.3.27
   Chorismate + L Glutamine -> Anthranilate + L Glutamate + H + Pyruvate  (cytosol)
   Genes: COBRAProtein596 [lp_1652] and COBRAProtein597 [lp_1653]
   KEGG R00986; MetaNetX MNXR95843

41. anthranilate phosphoribosyltransferase (ANPRT), EC 2.4.2.18
   Anthranilate + 5 Phospho alpha D ribose 1 diphosphate -> Diphosphate + N 5 Phospho D ribosyl anthranilate  (cytosol)
   Genes: COBRAProtein376 [lp_1654]
   KEGG R01073; MetaNetX MNXR95842

42. phosphoribosylanthranilate isomerase (PRAIi), EC 5.3.1.24
   N 5 Phospho D ribosyl anthranilate <-> 1 2 Carboxyphenylamino 1 deoxy D ribulose 5 phosphate  (cytosol)
   Genes: COBRAProtein321 [lp_1656]
   KEGG R03509; MetaNetX MNXR103156

43. indole 3 glycerol phosphate synthase (IGPS), EC 4.1.1.48
   1 2 Carboxyphenylamino 1 deoxy D ribulose 5 phosphate + H -> C 3 Indolyl glycerol 3 phosphate + CO2 + H2O  (cytosol)
   Genes: COBRAProtein285 [lp_1655]
   KEGG R03508; MetaNetX MNXR100814

44. phenyl lactate diffusion (PHLACt)
   Phenyl lactate [cytosol] -> Phenyl lactate [extra_organism]

45. Imidazole glycerol 3 phosphate synthase (IG3PS_1), EC 2.4.2.-, 4.1.3.-
   L Glutamine + 5 5 phospho 1 deoxyribulos 1 ylamino methylideneamino 1 5 phosphoribosyl imidazole 4 carboxamide -> 5 Amino 1 5 Phospho D ribosyl imidazole 4 carboxamide + D erythro 1 Imidazol 4 yl glycerol 3 phosphate + L Glutamate + 2 H  (cytosol)
   Genes: COBRAProtein652 [lp_2554] and COBRAProtein653 [lp_2557]
   KEGG R04558; MetaNetX MNXR100811

46. imidazoleglycerol phosphate dehydratase (IGPDH_1), EC 4.2.1.19
   D erythro 1 Imidazol 4 yl glycerol 3 phosphate + H -> H2O + 3 Imidazol 4 yl 2 oxopropyl phosphate  (cytosol)
   Genes: COBRAProtein164 [lp_2558]
   KEGG R03457; MetaNetX MNXR100813

47. Tyrosyl tRNA synthetase (TYRTRS_1)
   ATP + tRNA Tyr + L Tyrosine -> AMP + H + Diphosphate + L Tyrosyl tRNA Tyr  (cytosol)
   Genes: COBRAProtein655 [lp_2807]

48. Valyl tRNA synthetase (VALTRS_1)
   ATP + tRNA Val + L Valine -> AMP + H + Diphosphate + L Valyl tRNA Val  (cytosol)
   Genes: COBRAProtein665 [lp_2322]

49. indolelactate dehydrogenase (ILDH)
   2 H + Indolepyruvate + Nicotinamide adenine dinucleotide reduced <-> Indolelactate + NAD+  (cytosol)

50. indolelactate diffusion (INDLACt)
   Indolelactate [cytosol] -> Indolelactate [extra_organism]

51. L 2 hydroxyisocaproate dehydrogenase (2HXICDH)
   4 Methyl 2 oxopentanoate + H + Nicotinamide adenine dinucleotide reduced <-> L 2 hydroxyisocaproate + NAD+  (cytosol)
   Genes: COBRAProtein709 [lp_2349] or COBRAProtein707 [lp_0350] or COBRAProtein708 [lp_1245]

52. 4 methyl 2 oxopentanoate decarboxylase (4MOPDC), EC 4.1.1.1
   4 Methyl 2 oxopentanoate + H -> 3 methylbutanal + CO2  (cytosol)
   MetaNetX MNXR95033

53. 3 methylbutanol dehydrogenase (ALCD24xi), EC 1.1.1.1, 1.1.1.265
   3 methylbutanal + H + Nicotinamide adenine dinucleotide reduced <-> 3 methylbutanol + NAD+  (cytosol)
   KEGG R05685; MetaNetX MNXR95720

54. 3 methylbutanal dehydrogenase acid forming (3MBALDH)
   3 methylbutanal + H2O + NAD+ <-> 3 methylbutanoic acid + 2 H + Nicotinamide adenine dinucleotide reduced  (cytosol)